Cardiolipin Biosynthesis CL(11:0/i-13:0/18:0/i-18:0) (SMP0187240)

Organism: Homo sapiens
Category: Metabolite Pathway / Metabolic

Summary
Cardiolipin (CL) is an important component of the inner mitochondrial membrane where it constitutes about 20% of the total lipid composition. It is essential for the optimal function of numerous enzymes that are involved in mitochondrial energy metabolism (Wikipedia). Cardiolipin biosynthesis occurs mainly in the mitochondria, but there also exists an alternative synthesis route for CDP-diacylglycerol that takes place in the endoplasmic reticulum. This second route may supplement this pathway. All membrane-localized enzymes are coloured dark green in the image. First, dihydroxyacetone phosphate (or glycerone phosphate) from glycolysis is used by the cytosolic enzyme glycerol-3-phosphate dehydrogenase [NAD(+)] to synthesize sn-glycerol 3-phosphate. Second, the mitochondrial outer membrane enzyme glycerol-3-phosphate acyltransferase esterifies an acyl-group to the sn-1 position of sn-glycerol 3-phosphate to form 1-acyl-sn-glycerol 3-phosphate (lysophosphatidic acid or LPA). Third, the enzyme 1-acyl-sn-glycerol-3-phosphate acyltransferase converts LPA into phosphatidic acid (PA or 1,2-diacyl-sn-glycerol 3-phosphate) by esterifying an acyl-group to the sn-2 position of the glycerol backbone. PA is then transferred to the inner mitochondrial membrane to continue cardiolipin synthesis. Fourth, magnesium-dependent phosphatidate cytidylyltransferase catalyzes the conversion of PA into CDP-diacylglycerol. Fifth, CDP-diacylglycerol--glycerol-3-phosphate 3-phosphatidyltransferase synthesizes phosphatidylglycerophosphate (PGP). Sixth, phosphatidylglycerophosphatase and protein-tyrosine phosphatase dephosphorylates PGP to form phosphatidylglycerol (PG). Last, cardiolipin synthase catalyzes the synthesis of cardiolipin by transferring a phosphatidyl group from a second CDP-diacylglycerol to PG. It requires a divalent metal cation cofactor.

References
PMID 16678169, PMID 21173190, PMID 22409430, PMID 16460752, PMID 24549054, PMID 7772607, PMID 14702039, PMID 17974005